Oscillatoria-nigro-viridis (paromita98/RECONSTRUCTION-OF-GENOME-SCALE-METABOLIC-MODEL): leukotriene biosynthesis
Organism: an organism or community that the file does not name
4 reactions and 1 gene.

1. glutathione gamma-glutamylaminopeptidase (rxn00350_c0), EC 3.4.19.13
   H2O + GSH → L-Glutamate + Cys-Gly  (cytosol)

2. Arachidonate:oxygen 5-oxidoreductase (rxn01166_c0), EC 1.13.11.34
   O2 + Arachidonate → 5(S)-HPETE  (cytosol)
   Genes: NC_019729_1_5997995_5999464

3. arachidonate:oxygen 5-oxidoreductase (rxn02193_c0), EC 1.13.11.34
   5(S)-HPETE → H2O + LTA4  (cytosol)
   Genes: NC_019729_1_5997995_5999464

4. Arachidonate 5-lipoxygenase (rxn12169_c0), EC 1.13.11.34
   O2 + Arachidonate → H2O + LTA4  (cytosol)
   Genes: NC_019729_1_5997995_5999464